Fatty acid synthesis in Pseudomonas aeruginosa PACS2 (part 1 of 2)
Subsystem of AGORA2 Pseudomonas aeruginosa PACS2, a genome-scale metabolic model of Pseudomonas aeruginosa PACS2, version 2.01. It holds 144 reactions and 67 genes.
Reactions are grouped by the subsystem they have in other AGORA2 strains.

1. 2-methylpropionyl-ACPmalonyl-[acyl-carrier-protein] C-acyltransferase (decarboxylating), EC 2.3.1.41
   2-methylpropionyl-ACP,isobutyryl-ACP + H+ + Malonyl-[acyl-carrier protein] → 4-methyl-3-oxo-pentanoyl-ACP + acyl carrier protein + CO2  (cytoplasm)
   Genes: (A0K_RS18900 or A0K_RS28235) and (A0K_RS20815 or A0K_RS20555 or A0K_RS08345)

2. 4-methyl-3-oxo-pentanoyl-ACPNADP+ oxidoreductase, EC 1.1.1.100
   4-methyl-3-oxo-pentanoyl-ACP + H+ + NADPH ⇌ 4-methyl-3-hydroxy-pentanoyl-ACP + NADP+  (cytoplasm)
   Genes: A0K_RS18910 or A0K_RS26150 or A0K_RS04475 or A0K_RS08350

3. 3-methylbutanoyl-ACPmalonyl-[acyl-carrier-protein] C-acyltransferase (decarboxylating), EC 2.3.1.41
   3-methylbutanoyl-ACP,isovaleryl-ACP + H+ + Malonyl-[acyl-carrier protein] → 5-methyl-3-oxo-hexanoyl-ACP + acyl carrier protein + CO2  (cytoplasm)
   Genes: (A0K_RS28235 or A0K_RS18900) and (A0K_RS08345 or A0K_RS20815 or A0K_RS20555)

4. 5-methyl-3-oxo-hexanoyl-ACPNADP+ oxidoreductase, EC 1.1.1.100
   5-methyl-3-oxo-hexanoyl-ACP + H+ + NADPH ⇌ 5-methyl-3-hydroxy-hexanoyl-ACP + NADP+  (cytoplasm)
   Genes: A0K_RS18910 or A0K_RS26150 or A0K_RS08350 or A0K_RS04475

5. 5-methyl-3-hydroxy-hexanoyl-ACP hydro-lyase, EC 4.2.1.59
   5-methyl-3-hydroxy-hexanoyl-ACP → 5-methyl-trans-hex-2-enoyl-ACP + H2O  (cytoplasm)

6. 5-methyl-trans-hex-2-enoyl-ACPNAD+ oxidoreductase (A-specific), EC 1.3.1.9
   5-methyl-trans-hex-2-enoyl-ACP + H+ + NADH → 5-methyl-hexanoyl-ACP + NAD+  (cytoplasm)
   Genes: A0K_RS12045

7. 5-methyl-hexanoyl-ACPmalonyl-[acyl-carrier-protein] C-acyltransferase (decarboxylating), EC 2.3.1.41
   5-methyl-hexanoyl-ACP + H+ + Malonyl-[acyl-carrier protein] → 7-methyl-3-oxo-octanoyl-ACP + acyl carrier protein + CO2  (cytoplasm)
   Genes: (A0K_RS08345 or A0K_RS20555 or A0K_RS20815) and (A0K_RS18900 or A0K_RS28235)

8. 7-methyl-3-oxo-octanoyl-ACPNADP+ oxidoreductase, EC 1.1.1.100
   7-methyl-3-oxo-octanoyl-ACP + H+ + NADPH ⇌ 7-methyl-3-hydroxy-octanoyl-ACP + NADP+  (cytoplasm)
   Genes: A0K_RS08350 or A0K_RS04475 or A0K_RS18910 or A0K_RS26150

9. 7-methyl-3-hydroxy-octanoyl-ACP hydro-lyase, EC 4.2.1.59
   7-methyl-3-hydroxy-octanoyl-ACP → 7-methyl-trans-oct-2-enoyl-ACP + H2O  (cytoplasm)

10. 7-methyl-trans-oct-2-enoyl-ACPNAD+ oxidoreductase (A-specific), EC 1.3.1.9
   7-methyl-trans-oct-2-enoyl-ACP + H+ + NADH → 7-methyl-octanoyl-ACP + NAD+  (cytoplasm)
   Genes: A0K_RS12045

11. 7-methyl-octanoyl-ACPmalonyl-[acyl-carrier-protein] C-acyltransferase (decarboxylating), EC 2.3.1.41
   7-methyl-octanoyl-ACP + H+ + Malonyl-[acyl-carrier protein] → 9-methyl-3-oxo-decanoyl-ACP + acyl carrier protein + CO2  (cytoplasm)
   Genes: (A0K_RS20555 or A0K_RS20815 or A0K_RS08345) and (A0K_RS28235 or A0K_RS18900)

12. 9-methyl-3-oxo-decanoyl-ACPNADP+ oxidoreductase, EC 1.1.1.100
   9-methyl-3-oxo-decanoyl-ACP + H+ + NADPH ⇌ 9-methyl-3-hydroxy-decanoyl-ACP + NADP+  (cytoplasm)
   Genes: A0K_RS18910 or A0K_RS26150 or A0K_RS08350 or A0K_RS04475

13. 9-methyl-3-hydroxy-decanoyl-ACP hydro-lyase, EC 4.2.1.59
   9-methyl-3-hydroxy-decanoyl-ACP → 9-methyl-trans-dec-2-enoyl-ACP + H2O  (cytoplasm)

14. 9-methyl-trans-dec-2-enoyl-ACPNAD+ oxidoreductase (A-specific), EC 1.3.1.9
   9-methyl-trans-dec-2-enoyl-ACP + H+ + NADH → 9-methyl-decanoyl-ACP + NAD+  (cytoplasm)
   Genes: A0K_RS12045

15. 9-methyl-decanoyl-ACPmalonyl-[acyl-carrier-protein] C-acyltransferase (decarboxylating), EC 2.3.1.41
   9-methyl-decanoyl-ACP + H+ + Malonyl-[acyl-carrier protein] → 11-methyl-3-oxo-dodecanoyl-ACP + acyl carrier protein + CO2  (cytoplasm)
   Genes: (A0K_RS08345 or A0K_RS20815 or A0K_RS20555) and (A0K_RS18900 or A0K_RS28235)

16. 11-methyl-3-oxo-dodecanoyl-ACPNADP+ oxidoreductase, EC 1.1.1.100
   11-methyl-3-oxo-dodecanoyl-ACP + H+ + NADPH ⇌ 11-methyl-3-hydroxy-dodecanoyl-ACP + NADP+  (cytoplasm)
   Genes: A0K_RS04475 or A0K_RS08350 or A0K_RS18910 or A0K_RS26150

17. 11-methyl-3-hydroxy-dodecanoyl-ACP hydro-lyase, EC 4.2.1.59
   11-methyl-3-hydroxy-dodecanoyl-ACP → 11-methyl-trans-dodec-2-enoyl-ACP + H2O  (cytoplasm)

18. 11-methyl-trans-dodec-2-enoyl-ACPNAD+ oxidoreductase (A-specific), EC 1.3.1.9
   11-methyl-trans-dodec-2-enoyl-ACP + H+ + NADH → 11-methyl-dodecanoyl-ACP + NAD+  (cytoplasm)
   Genes: A0K_RS12045

19. 11-methyl-dodecanoyl-ACPmalonyl-[acyl-carrier-protein] C-acyltransferase (decarboxylating), EC 2.3.1.41
   11-methyl-dodecanoyl-ACP + H+ + Malonyl-[acyl-carrier protein] → 13-methyl-3-oxo-tetra-decanoyl-ACP + acyl carrier protein + CO2  (cytoplasm)
   Genes: (A0K_RS20815 or A0K_RS20555 or A0K_RS08345) and (A0K_RS28235 or A0K_RS18900)

20. 13-methyl-3-oxo-tetra-decanoyl-ACPNADP+ oxidoreductase, EC 1.1.1.100
   13-methyl-3-oxo-tetra-decanoyl-ACP + H+ + NADPH ⇌ 13-methyl-3-hydroxy-tetra-decanoyl-ACP + NADP+  (cytoplasm)
   Genes: A0K_RS26150 or A0K_RS18910 or A0K_RS08350 or A0K_RS04475

21. 13-methyl-3-hydroxy-tetra-decanoyl-ACP hydro-lyase, EC 4.2.1.59
   13-methyl-3-hydroxy-tetra-decanoyl-ACP → 13-methyl-trans-tetra-dec-2-enoyl-ACP + H2O  (cytoplasm)

22. 13-methyl-trans-tetra-dec-2-enoyl-ACPNAD+ oxidoreductase (A-specific), EC 1.3.1.9
   13-methyl-trans-tetra-dec-2-enoyl-ACP + H+ + NADH → 13-methyl-tetra-decanoyl-ACP + NAD+  (cytoplasm)
   Genes: A0K_RS12045

23. 13-methyl-tetra-decanoyl-ACPmalonyl-[acyl-carrier-protein] C-acyltransferase (decarboxylating), EC 2.3.1.41
   13-methyl-tetra-decanoyl-ACP + H+ + Malonyl-[acyl-carrier protein] → 15-methyl-3-oxo-hexa-decanoyl-ACP + acyl carrier protein + CO2  (cytoplasm)
   Genes: (A0K_RS18900 or A0K_RS28235) and (A0K_RS08345 or A0K_RS20815 or A0K_RS20555)

24. 15-methyl-3-oxo-hexa-decanoyl-ACPNADP+ oxidoreductase, EC 1.1.1.100
   15-methyl-3-oxo-hexa-decanoyl-ACP + H+ + NADPH ⇌ 15-methyl-3-hydroxy-hexa-decanoyl-ACP + NADP+  (cytoplasm)
   Genes: A0K_RS18910 or A0K_RS26150 or A0K_RS08350 or A0K_RS04475

25. 15-methyl-3-hydroxy-hexa-decanoyl-ACP hydro-lyase, EC 4.2.1.59
   15-methyl-3-hydroxy-hexa-decanoyl-ACP → 15-methyl-trans-hexa-dec-2-enoyl-ACP + H2O  (cytoplasm)

26. 15-methyl-trans-hexa-dec-2-enoyl-ACPNAD+ oxidoreductase (A-specific), EC 1.3.1.9
   15-methyl-trans-hexa-dec-2-enoyl-ACP + H+ + NADH → 15-methyl-hexa-decanoyl-ACP + NAD+  (cytoplasm)
   Genes: A0K_RS12045

27. 4-methyl-3-oxo-hexanoyl-ACPmalonyl-[acyl-carrier-protein] C-acyltransferase (decarboxylating), EC 2.3.1.41
   2-methylbutanoyl-ACP,2-methylbutyryl-ACP + H+ + Malonyl-[acyl-carrier protein] → 4-methyl-3-oxo-hexanoyl-ACP + acyl carrier protein + CO2  (cytoplasm)
   Genes: (A0K_RS18900 or A0K_RS28235) and (A0K_RS08345 or A0K_RS20555 or A0K_RS20815)

28. 4-methyl-3-oxo-hexanoyl-ACPNADP+ oxidoreductase, EC 1.1.1.100
   4-methyl-3-oxo-hexanoyl-ACP + H+ + NADPH ⇌ 4-methyl-3-hydroxy-hexanoyl-ACP + NADP+  (cytoplasm)
   Genes: A0K_RS26150 or A0K_RS18910 or A0K_RS08350 or A0K_RS04475

29. 4-methyl-3-hydroxy-hexanoyl-ACP hydro-lyase, EC 4.2.1.59
   4-methyl-3-hydroxy-hexanoyl-ACP → 4-methyl-trans-hex-2-enoyl-ACP + H2O  (cytoplasm)

30. 4-methyl-trans-hex-2-enoyl-ACPNAD+ oxidoreductase (A-specific), EC 1.3.1.9
   4-methyl-trans-hex-2-enoyl-ACP + H+ + NADH → 4-methyl-hexanoyl-ACP + NAD+  (cytoplasm)
   Genes: A0K_RS12045

31. 4-methyl-hexanoyl-ACPmalonyl-[acyl-carrier-protein] C-acyltransferase (decarboxylating), EC 2.3.1.41
   4-methyl-hexanoyl-ACP + H+ + Malonyl-[acyl-carrier protein] → 6-methyl-3-oxo-octanoyl-ACP + acyl carrier protein + CO2  (cytoplasm)
   Genes: (A0K_RS28235 or A0K_RS18900) and (A0K_RS08345 or A0K_RS20815 or A0K_RS20555)

32. 6-methyl-3-oxo-octanoyl-ACPNADP+ oxidoreductase, EC 1.1.1.100
   6-methyl-3-oxo-octanoyl-ACP + H+ + NADPH ⇌ 6-methyl-3-hydroxy-octanoyl-ACP + NADP+  (cytoplasm)
   Genes: A0K_RS08350 or A0K_RS04475 or A0K_RS26150 or A0K_RS18910

33. 6-methyl-3-hydroxy-octanoyl-ACP hydro-lyase, EC 4.2.1.59
   6-methyl-3-hydroxy-octanoyl-ACP → 6-methyl-trans-oct-2-enoyl-ACP + H2O  (cytoplasm)

34. 6-methyl-trans-oct-2-enoyl-ACPNAD+ oxidoreductase (A-specific), EC 1.3.1.9
   6-methyl-trans-oct-2-enoyl-ACP + H+ + NADH → 6-methyl-octanoyl-ACP + NAD+  (cytoplasm)
   Genes: A0K_RS12045

35. 6-methyl-octanoyl-ACPmalonyl-[acyl-carrier-protein] C-acyltransferase (decarboxylating), EC 2.3.1.41
   6-methyl-octanoyl-ACP + H+ + Malonyl-[acyl-carrier protein] → 8-methyl-3-oxo-decanoyl-ACP + acyl carrier protein + CO2  (cytoplasm)
   Genes: (A0K_RS20555 or A0K_RS20815 or A0K_RS08345) and (A0K_RS18900 or A0K_RS28235)

36. 8-methyl-3-oxo-decanoyl-ACPNADP+ oxidoreductase, EC 1.1.1.100
   8-methyl-3-oxo-decanoyl-ACP + H+ + NADPH ⇌ 8-methyl-3-hydroxy-decanoyl-ACP + NADP+  (cytoplasm)
   Genes: A0K_RS04475 or A0K_RS08350 or A0K_RS18910 or A0K_RS26150

37. 8-methyl-3-hydroxy-decanoyl-ACP hydro-lyase, EC 4.2.1.59
   8-methyl-3-hydroxy-decanoyl-ACP → 8-methyl-trans-dec-2-enoyl-ACP + H2O  (cytoplasm)

38. 8-methyl-trans-dec-2-enoyl-ACPNAD+ oxidoreductase (A-specific), EC 1.3.1.9
   8-methyl-trans-dec-2-enoyl-ACP + H+ + NADH → 8-methyl-decanoyl-ACP + NAD+  (cytoplasm)
   Genes: A0K_RS12045

39. 8-methyl-decanoyl-ACPmalonyl-[acyl-carrier-protein] C-acyltransferase (decarboxylating), EC 2.3.1.41
   8-methyl-decanoyl-ACP + H+ + Malonyl-[acyl-carrier protein] → 10-methyl-3-oxo-dodecanoyl-ACP + acyl carrier protein + CO2  (cytoplasm)
   Genes: (A0K_RS18900 or A0K_RS28235) and (A0K_RS08345 or A0K_RS20815 or A0K_RS20555)

40. 10-methyl-3-oxo-dodecanoyl-ACPNADP+ oxidoreductase, EC 1.1.1.100
   10-methyl-3-oxo-dodecanoyl-ACP + H+ + NADPH ⇌ 10-methyl-3-hydroxy-dodecanoyl-ACP + NADP+  (cytoplasm)
   Genes: A0K_RS26150 or A0K_RS18910 or A0K_RS04475 or A0K_RS08350

41. 10-methyl-3-hydroxy-dodecanoyl-ACP hydro-lyase, EC 4.2.1.59
   10-methyl-3-hydroxy-dodecanoyl-ACP → 10-methyl-trans-dodec-2-enoyl-ACP + H2O  (cytoplasm)

42. 10-methyl-trans-dodec-2-enoyl-ACPNAD+ oxidoreductase (A-specific), EC 1.3.1.9
   10-methyl-trans-dodec-2-enoyl-ACP + H+ + NADH → 10-methyl-dodecanoyl-ACP + NAD+  (cytoplasm)
   Genes: A0K_RS12045

43. 10-methyl-dodecanoyl-ACPmalonyl-[acyl-carrier-protein] C-acyltransferase (decarboxylating), EC 2.3.1.41
   10-methyl-dodecanoyl-ACP + H+ + Malonyl-[acyl-carrier protein] → 12-methyl-3-oxo-tetra-decanoyl-ACP + acyl carrier protein + CO2  (cytoplasm)
   Genes: (A0K_RS08345 or A0K_RS20815 or A0K_RS20555) and (A0K_RS28235 or A0K_RS18900)

44. 12-methyl-3-oxo-tetra-decanoyl-ACPNADP+ oxidoreductase, EC 1.1.1.100
   12-methyl-3-oxo-tetra-decanoyl-ACP + H+ + NADPH ⇌ 12-methyl-3-hydroxy-tetra-decanoyl-ACP + NADP+  (cytoplasm)
   Genes: A0K_RS26150 or A0K_RS18910 or A0K_RS04475 or A0K_RS08350

45. 12-methyl-3-hydroxy-tetra-decanoyl-ACP hydro-lyase, EC 4.2.1.59
   12-methyl-3-hydroxy-tetra-decanoyl-ACP → 12-methyl-trans-tetra-dec-2-enoyl-ACP + H2O  (cytoplasm)

46. 12-methyl-trans-tetra-dec-2-enoyl-ACPNAD+ oxidoreductase (A-specific), EC 1.3.1.9
   12-methyl-trans-tetra-dec-2-enoyl-ACP + H+ + NADH → 12-methyl-tetra-decanoyl-ACP + NAD+  (cytoplasm)
   Genes: A0K_RS12045

47. 12-methyl-tetra-decanoyl-ACPmalonyl-[acyl-carrier-protein] C-acyltransferase (decarboxylating), EC 2.3.1.41
   12-methyl-tetra-decanoyl-ACP + H+ + Malonyl-[acyl-carrier protein] → 14-methyl-3-oxo-hexa-decanoyl-ACP + acyl carrier protein + CO2  (cytoplasm)
   Genes: (A0K_RS20815 or A0K_RS20555 or A0K_RS08345) and (A0K_RS28235 or A0K_RS18900)

48. 14-methyl-3-oxo-hexa-decanoyl-ACPNADP+ oxidoreductase, EC 1.1.1.100
   14-methyl-3-oxo-hexa-decanoyl-ACP + H+ + NADPH ⇌ 14-methyl-3-hydroxy-hexa-decanoyl-ACP + NADP+  (cytoplasm)
   Genes: A0K_RS04475 or A0K_RS08350 or A0K_RS26150 or A0K_RS18910

49. 14-methyl-3-hydroxy-hexa-decanoyl-ACP hydro-lyase, EC 4.2.1.59
   14-methyl-3-hydroxy-hexa-decanoyl-ACP → 14-methyl-trans-hexa-dec-2-enoyl-ACP + H2O  (cytoplasm)

50. 14-methyl-trans-hexa-dec-2-enoyl-ACPNAD+ oxidoreductase (A-specific), EC 1.3.1.9
   14-methyl-trans-hexa-dec-2-enoyl-ACP + H+ + NADH → 14-methyl-hexa-decanoyl-ACP + NAD+  (cytoplasm)
   Genes: A0K_RS12045

51. acyl-CoA dehydrogeanse (hexanoyl-CoA), irreversible
   FAD + Hexanoyl-CoA (n-C6:0CoA) → FADH2 + trans-Hex-2-enoyl-CoA  (cytoplasm)
   Genes: A0K_RS14405

52. 10-methyl-trans-undec-2-enoyl-ACPNAD+ oxidoreductase (A-specific), EC 1.3.1.9
   10-methyl-trans-undec-2-enoyl-ACP + H+ + NADH → 10-methyl-undecanoyl-ACP + NAD+  (cytoplasm)
   Genes: A0K_RS12045

53. 10-methyl-undecanoyl-ACPmalonyl-[acyl-carrier-protein] C-acyltransferase (decarboxylating), EC 2.3.1.41
   10-methyl-undecanoyl-ACP + H+ + Malonyl-[acyl-carrier protein] → 12-methyl-3-oxo-tridecanoyl-ACP + acyl carrier protein + CO2  (cytoplasm)
   Genes: (A0K_RS20555 or A0K_RS20815 or A0K_RS08345) and (A0K_RS28235 or A0K_RS18900)

54. 12-methyl-3-oxo-tridecanoyl-ACPNADP+ oxidoreductase, EC 1.1.1.100
   12-methyl-3-oxo-tridecanoyl-ACP + H+ + NADPH ⇌ 12-methyl-3-hydroxy-tridecanoyl-ACP + NADP+  (cytoplasm)
   Genes: A0K_RS18910 or A0K_RS26150 or A0K_RS08350 or A0K_RS04475

55. 12-methyl-trans-tridec-2-enoyl-ACPNAD+ oxidoreductase (A-specific), EC 1.3.1.9
   12-methyl-trans-tridec-2-enoyl-ACP + H+ + NADH → 12-methyl-tridecanoyl-ACP + NAD+  (cytoplasm)
   Genes: A0K_RS12045

56. 12-methyl-tridecanoyl-ACPmalonyl-[acyl-carrier-protein] C-acyltransferase (decarboxylating), EC 2.3.1.41
   12-methyl-tridecanoyl-ACP + H+ + Malonyl-[acyl-carrier protein] → 14-methyl-3-oxo-pentadecanoyl-ACP + acyl carrier protein + CO2  (cytoplasm)
   Genes: (A0K_RS20555 or A0K_RS20815 or A0K_RS08345) and (A0K_RS18900 or A0K_RS28235)

57. 14-methyl-3-oxo-pentadecanoyl-ACPNADP+ oxidoreductase, EC 1.1.1.100
   14-methyl-3-oxo-pentadecanoyl-ACP + H+ + NADPH ⇌ 14-methyl-3-hydroxy-pentadecanoyl-ACP + NADP+  (cytoplasm)
   Genes: A0K_RS08350 or A0K_RS04475 or A0K_RS26150 or A0K_RS18910

58. 14-methyl-trans-pentadec-2-enoyl-ACPNAD+ oxidoreductase (A-specific), EC 1.3.1.9
   14-methyl-trans-pentadec-2-enoyl-ACP + H+ + NADH → 14-methyl-pentadecanoyl-ACP + NAD+  (cytoplasm)
   Genes: A0K_RS12045

59. enoyl-[acyl-carrier-protein] reductase (NADH) (n-C16:0), EC 1.3.1.9
   H+ + NADH + trans-Hexadec-2-enoyl-[acyl-carrier protein] → NAD+ + Palmitoyl-ACP (n-C16:0ACP)  (cytoplasm)
   Genes: A0K_RS12045

60. 3-oxoacyl-[acyl-carrier-protein] synthase (n-C18:0), EC 2.3.1.41
   H+ + Malonyl-[acyl-carrier protein] + Palmitoyl-ACP (n-C16:0ACP) → 3-Oxooctadecanoyl-[acyl-carrier protein] + acyl carrier protein + CO2  (cytoplasm)
   Genes: (A0K_RS08345 or A0K_RS20555 or A0K_RS20815) and (A0K_RS18900 or A0K_RS28235)

61. 3-oxoacyl-[acyl-carrier-protein] reductase (n-C18:0), EC 1.1.1.100
   3-Oxooctadecanoyl-[acyl-carrier protein] + H+ + NADPH ⇌ (R)-3-Hydroxyoctadecanoyl-[acyl-carrier protein] + NADP+  (cytoplasm)
   Genes: A0K_RS08350 or A0K_RS04475 or A0K_RS18910 or A0K_RS26150

62. 3-hydroxyacyl-[acyl-carrier-protein] dehydratase (n-C18:0), EC 4.2.1.59
   (R)-3-Hydroxyoctadecanoyl-[acyl-carrier protein] → H2O + trans-octadec-2-enoyl-[acyl-carrier protein]  (cytoplasm)

63. enoyl-[acyl-carrier-protein] reductase (NADH) (n-C18:0), EC 1.3.1.9
   H+ + NADH + trans-octadec-2-enoyl-[acyl-carrier protein] → NAD+ + Octadecanoyl-ACP (n-C18:0ACP)  (cytoplasm)
   Genes: A0K_RS12045

64. 4-methyl-trans-pent-2-enoyl-ACPNAD+ oxidoreductase (A-specific), EC 1.3.1.9
   4-methyl-trans-pent-2-enoyl-ACP + H+ + NADH → 4-methyl-pentanoyl-ACP + NAD+  (cytoplasm)
   Genes: A0K_RS12045

65. 4-methyl-pentanoyl-ACPmalonyl-[acyl-carrier-protein] C-acyltransferase (decarboxylating), EC 2.3.1.41
   4-methyl-pentanoyl-ACP + H+ + Malonyl-[acyl-carrier protein] → 6-methyl-3-oxo-heptanoyl-ACP + acyl carrier protein + CO2  (cytoplasm)
   Genes: (A0K_RS28235 or A0K_RS18900) and (A0K_RS20555 or A0K_RS20815 or A0K_RS08345)

66. 6-methyl-3-oxo-heptanoyl-ACPNADP+ oxidoreductase, EC 1.1.1.100
   6-methyl-3-oxo-heptanoyl-ACP + H+ + NADPH ⇌ 6-methyl-3-hydroxy-heptanoyl-ACP + NADP+  (cytoplasm)
   Genes: A0K_RS08350 or A0K_RS04475 or A0K_RS26150 or A0K_RS18910

67. 6-methyl-trans-hept-2-enoyl-ACPNAD+ oxidoreductase (A-specific), EC 1.3.1.9
   6-methyl-trans-hept-2-enoyl-ACP + H+ + NADH → 6-methyl-heptanoyl-ACP + NAD+  (cytoplasm)
   Genes: A0K_RS12045

68. 6-methyl-heptanoyl-ACPmalonyl-[acyl-carrier-protein] C-acyltransferase (decarboxylating), EC 2.3.1.41
   6-methyl-heptanoyl-ACP + H+ + Malonyl-[acyl-carrier protein] → 8-methyl-3-oxo-nonanoyl-ACP + acyl carrier protein + CO2  (cytoplasm)
   Genes: (A0K_RS28235 or A0K_RS18900) and (A0K_RS08345 or A0K_RS20555 or A0K_RS20815)

69. 8-methyl-3-oxo-nonanoyl-ACPNADP+ oxidoreductase, EC 1.1.1.100
   8-methyl-3-oxo-nonanoyl-ACP + H+ + NADPH ⇌ 8-methyl-3-hydroxy-nonanoyl-ACP + NADP+  (cytoplasm)
   Genes: A0K_RS18910 or A0K_RS26150 or A0K_RS04475 or A0K_RS08350

70. 8-methyl-trans-non-2-enoyl-ACPNAD+ oxidoreductase (A-specific), EC 1.3.1.9
   8-methyl-trans-non-2-enoyl-ACP + H+ + NADH → 8-methyl-nonanoyl-ACP + NAD+  (cytoplasm)
   Genes: A0K_RS12045

71. 8-methyl-nonanoyl-ACPmalonyl-[acyl-carrier-protein] C-acyltransferase (decarboxylating), EC 2.3.1.41
   8-methyl-nonanoyl-ACP + H+ + Malonyl-[acyl-carrier protein] → 10-methyl-3-oxo-undecanoyl-ACP + acyl carrier protein + CO2  (cytoplasm)
   Genes: (A0K_RS18900 or A0K_RS28235) and (A0K_RS20815 or A0K_RS20555 or A0K_RS08345)

72. 10-methyl-3-oxo-undecanoyl-ACPNADP+ oxidoreductase, EC 1.1.1.100
   10-methyl-3-oxo-undecanoyl-ACP + H+ + NADPH ⇌ 10-methyl-3-hydroxy-undecanoyl-ACP + NADP+  (cytoplasm)
   Genes: A0K_RS26150 or A0K_RS18910 or A0K_RS08350 or A0K_RS04475

73. 3-hydroxyacyl-CoA dehydratase (3-hydroxyisobutyryl-CoA), EC 4.2.1.17
   2-Methylprop-2-enoyl-CoA + H2O → (S)-3-Hydroxyisobutyryl-CoA  (cytoplasm)
   Genes: A0K_RS06560 or A0K_RS18260 or WP_009876204.1 or A0K_RS17795 or WP_003114169.1 or WP_009876100.1 or WP_003116159.1 or WP_009875927.1 or WP_003085498.1 or WP_003087759.1 or WP_003086299.1 or A0K_RS21320 or A0K_RS19150 or A0K_RS05905 or WP_004350698.1 or WP_003099134.1 or WP_009876903.1 or A0K_RS28310 or WP_003091874.1 or A0K_RS27155 or A0K_RS09135 or A0K_RS17470 or WP_003087972.1

74. 2-Methylprop-2-enoyl-CoA (2-Methylbut-2-enoyl-CoA), EC 4.2.1.17
   2-methylcrotonoyl-CoA(4-) + H2O ⇌ (2S,3S)-3-hydroxy-2-methylbutanoyl-CoA(4-)  (cytoplasm)
   Genes: WP_009875927.1 or WP_003085498.1 or WP_003087759.1 or WP_003086299.1 or A0K_RS21320 or A0K_RS18260 or WP_009876204.1 or A0K_RS17795 or WP_003114169.1 or WP_003116159.1 or WP_009876100.1 or A0K_RS27155 or A0K_RS09135 or A0K_RS17470 or WP_003087972.1 or A0K_RS19150 or A0K_RS05905 or WP_004350698.1 or WP_009876903.1 or WP_003099134.1 or A0K_RS28310 or WP_003091874.1 or A0K_RS11650 or A0K_RS06560

75. 3-hydroxyacyl-CoA dehydrogenase (2-Methylacetoacetyl-CoA), EC 1.1.1.35
   (2S,3S)-3-hydroxy-2-methylbutanoyl-CoA(4-) + NAD+ ⇌ 2-methylacetoacetyl-CoA(4-) + H+ + NADH  (cytoplasm)
   Genes: ((WP_003124161.1 or WP_009877227.1 or A0K_RS15995 or A0K_RS28310 or WP_003120637.1 or WP_023131518.1 or A0K_RS19150 or WP_003100703.1 or A0K_RS29335 or A0K_RS11650 or A0K_RS11090) and (A0K_RS06560 or A0K_RS11650)) or WP_009877227.1 or WP_003124161.1 or A0K_RS15995 or A0K_RS19150 or WP_023131518.1 or WP_003120637.1 or A0K_RS28310 or A0K_RS11090 or A0K_RS11650 or A0K_RS29335 or WP_003100703.1

76. Fatty-Acid- Coenzyme A Ligase (Tetradecanoate), EC 6.2.1.3
   ATP + CoA + tetradecanoate (n-C14:0) → AMP + Diphosphate + Tetradecanoyl-CoA (n-C14:0CoA)  (cytoplasm)
   Genes: A0K_RS15200 or A0K_RS18525 or WP_003091643.1 or A0K_RS15205 or A0K_RS20630 or A0K_RS15350 or A0K_RS16010 or A0K_RS23480 or WP_003091644.1 or A0K_RS11035 or WP_003103012.1 or A0K_RS20635

77. acyl-CoA dehydrogenase (tetradecanoyl-CoA), EC 1.3.3.6, 1.3.8.7, 1.3.8.8
   FAD + Tetradecanoyl-CoA (n-C14:0CoA) ⇌ FADH2 + trans-Tetradec-2-enoyl-CoA  (cytoplasm)
   Genes: A0K_RS14405

78. acyl-CoA dehydrogenase (tetradecanoyl-CoA), reversed, EC 1.3.8.7, 1.3.8.8
   H+ + NADH + trans-Tetradec-2-enoyl-CoA → NAD+ + Tetradecanoyl-CoA (n-C14:0CoA)  (cytoplasm)
   Genes: A0K_RS18075 or A0K_RS16690 or A0K_RS13130 or A0K_RS10610

79. 3-hydroxyacyl-CoA dehydratase (3-hydroxytetradecanoyl-CoA), EC 4.2.1.17
   (S)-3-Hydroxytetradecanoyl-CoA ⇌ H2O + trans-Tetradec-2-enoyl-CoA  (cytoplasm)
   Genes: A0K_RS18260 or WP_009876204.1 or WP_003114169.1 or A0K_RS17795 or WP_009876100.1 or WP_003116159.1 or WP_009875927.1 or WP_003085498.1 or WP_003087759.1 or WP_003086299.1 or A0K_RS21320 or A0K_RS19150 or A0K_RS05905 or WP_004350698.1 or WP_009876903.1 or A0K_RS28310 or WP_003099134.1 or WP_003091874.1 or A0K_RS27155 or A0K_RS17470 or A0K_RS09135 or WP_003087972.1